blankName (saracardoso/Metabolic_Models): Transport reactions (part 17 of 21)
Organism: Homo sapiens
4034 reactions and 586 genes.

reaction | equation | compartment | EC | gene rule | PMID
MAR11328: Dst_Antigen (Mucin O-Glycan) Export | disialyl-T antigen [Golgi apparatus] → disialyl-T antigen [extracellular] | several | - | - | 25901891 Closed in the default model.
MAR11334: De-Fuc Form of Pa6 (W/O Peptide Linkage) Transport, Lysosome to Extracellular | de-Fuc form of PA6 (wo peptide linkage) [extracellular] → de-Fuc form of PA6 (wo peptide linkage) [cytosol] | several | - | - | 25901891 Closed in the default model.
MAR11335: Stn_Antigen (Mucin O-Glycan) Export | sialyl-Tn antigen [Golgi apparatus] → sialyl-Tn antigen [extracellular] | several | - | - | 25901891
MAR11354: Transport of F1Alpha, Lysosomal | F1alpha [extracellular] → F1alpha [lysosome] | several | 6.2.1.2 | - | - Closed in the default model.
MAR11355: Transport of F1Alpha, Golgi Apparatus | F1alpha [extracellular] → F1alpha [Golgi apparatus] | several | - | - | - Closed in the default model.
MAR08259 | F1alpha [Golgi apparatus] → F1alpha [lysosome] | several | - | - | - Closed in the default model.
MAR11356: Transport of gncore  1, Golgi Apparatus | glcnac-alpha-1,4-core 1 [Golgi apparatus] → glcnac-alpha-1,4-core 1 [cytosol] | several | - | - | - Closed in the default model.
MAR11298: Extracellular Transport of gncore  1 | glcnac-alpha-1,4-core 1 [cytosol] → glcnac-alpha-1,4-core 1 [extracellular] | several | - | - | - Closed in the default model.
MAR11357: Transport of 3-(4-Hydroxyphenyl)Lactate, Mitochondrial | 4-hydroxyphenyllactate [cytosol] + H+ [cytosol] → H+ [mitochondria] + 4-hydroxyphenyllactate [mitochondria] | several | - | - | - Closed in the default model.
MAR11358: Transport of 3-Hydroxy-Isobutyrate, Mitochondrial | 3-hydroxyisobutyrate [mitochondria] → 3-hydroxyisobutyrate [cytosol] | several | - | - | -
MAR09969: Transport of 3-Hydroxy-2-Methylpropanoate, Diffusion | 3-hydroxyisobutyrate [cytosol] ⇌ 3-hydroxyisobutyrate [extracellular] | several | 3.1.1.4 | - | -
MAR11359: Transport of 3-Hydroxypropionate, Mitochondrial | hydracrylate [cytosol] ⇌ hydracrylate [mitochondria] | several | - | - | -
MAR11360: Transport of N-Acetyl-L-Glutamate, Mitochondrial | N-acetyl-L-glutamate [cytosol] → N-acetyl-L-glutamate [mitochondria] | several | 6.2.1.2 | - | - Closed in the default model.
MAR11362: Transport of L-Homoserine, Mitochondrial | homoserine [mitochondria] → homoserine [cytosol] | several | - | - | - Closed in the default model.
MAR11363: Transport of Phosphatidyl Glycerol Phosphate, Mitochondrial | PGP-CL pool [mitochondria] → PGP-CL pool [cytosol] | several | 6.2.1.2 | - | - Closed in the default model.
MAR11364: Transport of O-Methylhippurate, Extracellular | O-methylhippurate [cytosol] → O-methylhippurate [extracellular] | several | - | - | 4436409 Closed in the default model.
MAR11367: Transport of Prostaglandin E2, Mitochondrial | prostaglandin E2 [mitochondria] → prostaglandin E2 [cytosol] | several | - | - | - Closed in the default model.
MAR11370: Transport of 5Alpha-Cholest-7-En-3Beta-Ol, Endoplasmatic Reticulum | lathosterol [cytosol] ⇌ lathosterol [endoplasmic reticulum] | several | - | - | -
MAR11371: Transport of Phosphatidylglycerol, Endoplasmatic Reticulum | PG-CL pool [mitochondria] ⇌ PG-CL pool [cytosol] | several | - | - | -
MAR01607: Phosphatidylglycerol Transport | PG-CL pool [extracellular] ⇌ PG-CL pool [cytosol] | several | 3.1.3.18 | - | 2164460, 6290284
MAR09897: Phosphatidylglycerol Transport by ABCa3 | ATP [cytosol] + H2O [cytosol] + PG-CL pool [cytosol] → ADP [cytosol] + H+ [cytosol] + Pi [cytosol] + PG-CL pool [extracellular] | several | - | ABCA3 | - Closed in the default model.
MAR11372: Transport of Phosphorylase-Limit Dextrin | glycogenin G4G4 [cytosol] ⇌ glycogenin G4G4 [extracellular] | several | - | - | -
MAR11374: Transport of 3Alpha, 7Alpha-Dihydroxy-5Beta-Cholestanate, Active Transport | 3alpha,7alpha-dihydroxy-5beta-cholestanate [cytosol] + ATP [cytosol] + H2O [cytosol] → ADP [cytosol] + H+ [cytosol] + Pi [cytosol] + 3alpha,7alpha-dihydroxy-5beta-cholestanate [extracellular] | several | - | ABCB11 or ABCC3 or ABCC11 | 19498215 Closed in the default model.
MAR11375: Transport of 3Alpha, 7Alpha-Dihydroxy-5Beta-Cholestanate, Sodium Symport | 3alpha,7alpha-dihydroxy-5beta-cholestanate [cytosol] + Na+ [cytosol] ⇌ Na+ [extracellular] + 3alpha,7alpha-dihydroxy-5beta-cholestanate [extracellular] | several | - | SLC10A1 | 19498215
MAR11377: Transport of 3Alpha, 7Alpha, 12Alpha-Trihydroxy-5Beta-Cholestanoate, Active Transport | 3alpha,7alpha,12alpha-trihydroxy-5beta-cholestanate [cytosol] + ATP [cytosol] + H2O [cytosol] → ADP [cytosol] + H+ [cytosol] + Pi [cytosol] + 3alpha,7alpha,12alpha-trihydroxy-5beta-cholestanate [extracellular] | several | - | ABCB11 or ABCC3 or ABCC11 | 19498215 Closed in the default model.
MAR11378: Transport of 3Alpha, 7Alpha, 12Alpha-Trihydroxy-5Beta-Cholestanoate, Sodium Symport | 3alpha,7alpha,12alpha-trihydroxy-5beta-cholestanate [cytosol] + Na+ [cytosol] ⇌ Na+ [extracellular] + 3alpha,7alpha,12alpha-trihydroxy-5beta-cholestanate [extracellular] | several | - | SLC10A1 | 19498215
MAR11380: Transport of 5Beta-Cholestane-3Alpha, 7Alpha, 26-Triol, Active Transport | 5beta-cholestane-3alpha,7alpha,26-triol [cytosol] + ATP [cytosol] + H2O [cytosol] → ADP [cytosol] + H+ [cytosol] + Pi [cytosol] + 5beta-cholestane-3alpha,7alpha,26-triol [extracellular] | several | - | ABCB11 or ABCC3 or ABCC11 | 19498215 Closed in the default model.
MAR11381: Transport of 5Beta-Cholestane-3Alpha, 7Alpha, 26-Triol, Sodium Symport | 5beta-cholestane-3alpha,7alpha,26-triol [cytosol] + Na+ [cytosol] → Na+ [extracellular] + 5beta-cholestane-3alpha,7alpha,26-triol [extracellular] | several | - | SLC10A1 | 19498215 Closed in the default model.
MAR11388: Transport of 7-Ketolithocholate, Active Transport | ATP [cytosol] + H2O [cytosol] + 7-Ketolithocholate [cytosol] → ADP [cytosol] + H+ [cytosol] + Pi [cytosol] + 7-Ketolithocholate [extracellular] | several | - | ABCB11 or ABCC3 or ABCC11 | 19498215 Closed in the default model.
MAR11389: Transport of 7-Ketolithocholate, Sodium Symport | Na+ [cytosol] + 7-Ketolithocholate [cytosol] → Na+ [extracellular] + 7-Ketolithocholate [extracellular] | several | - | SLC10A1 | 19498215 Closed in the default model.
MAR11412: Transport of Glycylleucine by the Apical Pept1 Amino Acid Transporters | H+ [extracellular] + Glycylleucine [extracellular] → H+ [cytosol] + Glycylleucine [cytosol] | several | - | SLC15A1 | 7858848, 14965252, 14977407, 10330047 Closed in the default model.
MAR11411: Hydrolysis of Glycylleucine | H2O + Glycylleucine → glycine + leucine | cytosol | - | DPEP1 or CNDP2 | 4074331, 964683 Closed in the default model.
MAR11442: Transport of Phenylpyruvate via Proton Symport | H+ [extracellular] + phenylpyruvate [extracellular] ⇌ H+ [cytosol] + phenylpyruvate [cytosol] | several | - | SLC16A7 or SLC16A3 or SLC16A1 | 4418160
MAR11443: Transport of Phenylpyruvate via Proton Symport, Mitochondrial | H+ [mitochondria] + phenylpyruvate [mitochondria] ⇌ H+ [cytosol] + phenylpyruvate [cytosol] | several | - | MPC1 and MPC2 | 22883228, 25748677
MAR11445: Transport 3-Methoxy-4-Hydroxymandelate, Extracellular | vanillylmandelate [cytosol] → vanillylmandelate [extracellular] | several | - | - | 15317907
MAR11447: Transport of Glyoxylate, Extracellular | glyoxalate [cytosol] → glyoxalate [extracellular] | several | - | - | 17055076, 23966945
MAR11449: 2-Methylbutyrylglycine Transport, Mitochondrial | 2-methylbutyrylglycine [mitochondria] → 2-methylbutyrylglycine [cytosol] | several | - | - | - Closed in the default model.
MAR11452: 3-Methyl-Crotonyl-Glycine Transport, Mitochondrial | 3-methylcrotonoylglycine [mitochondria] → 3-methylcrotonoylglycine [cytosol] | several | - | - | - Closed in the default model.
MAR11455: Isovalerylglycine Transport, Mitochondrial | isovalerylglycine [mitochondria] → isovalerylglycine [cytosol] | several | - | - | -
MAR11459: Transport of N-Acetyl-Tyrosine into Cytosol | N-Acetyl-Tyrosine [mitochondria] → N-Acetyl-Tyrosine [cytosol] | several | - | - | 7705801, 2507878, 11005799 Closed in the default model.
MAR11460: Secretion of N-Acetyl-Tyrosine | N-Acetyl-Tyrosine [cytosol] → N-Acetyl-Tyrosine [extracellular] | several | - | - | 7705801, 2507878, 11005799 Closed in the default model.
MAR11465: Transport of Succinylacetone | Succinylacetone [cytosol] → Succinylacetone [extracellular] | several | - | - | -
MAR11471: Transport of Acetyl-Vanilalanine | N-Acetylvanilalanine [mitochondria] → N-Acetylvanilalanine [cytosol] | several | - | - | - Closed in the default model.
MAR11472: Secretion of Acetyl-Vanilalanine | N-Acetylvanilalanine [cytosol] → N-Acetylvanilalanine [extracellular] | several | - | - | - Closed in the default model.
MAR11473: Secretion of Vanil-Lactate | Vanil-Lactate [cytosol] → Vanil-Lactate [extracellular] | several | - | - | - Closed in the default model.
MAR11477: Transport of 2-Hydroxy-3-Methyl-Valerate | 2-Hydroxy-3-Methyl-Valerate [cytosol] → 2-Hydroxy-3-Methyl-Valerate [extracellular] | several | - | - | - Closed in the default model.
MAR11480: Transport of 2-Hydroxy-Isovalerate | 2-Hydroxy-Isovalerate [cytosol] ⇌ 2-Hydroxy-Isovalerate [extracellular] | several | - | - | -
MAR11483: Transport of 2-Methyl-3-Hydroxy-Butyrate, Mitochondrial | 2-Methyl-3-Hydroxy-Butyrate [mitochondria] → 2-Methyl-3-Hydroxy-Butyrate [cytosol] | several | - | - | - Closed in the default model.
MAR11484: Transport of 2-Methyl-3-Hydroxy-Butyrate, Extracellular | 2-Methyl-3-Hydroxy-Butyrate [cytosol] → 2-Methyl-3-Hydroxy-Butyrate [extracellular] | several | - | - | - Closed in the default model.
MAR11488: Transport of 2-Methyl-3-Oxo-Valerate, Mitochondrial | 2-Methyl-3-Oxo-Valerate [mitochondria] → 2-Methyl-3-Oxo-Valerate [cytosol] | several | - | - | -
MAR11490: Transport of 2-Methyl-3-Hydroxy-Valerate | 2-Methyl-3-Hydroxy-Valerate [cytosol] → 2-Methyl-3-Hydroxy-Valerate [extracellular] | several | - | - | -
MAR11493: Transport of 3-Hydroxy-3-Methyl-Glutarate | 3-Hydroxy-3-Methyl-Glutarate [cytosol] → 3-Hydroxy-3-Methyl-Glutarate [extracellular] | several | - | - | -
MAR11496: Transport of 3-Methyl-Glutaconate, Mitochondrial | 3-Methyl-Glutaconate [mitochondria] → 3-Methyl-Glutaconate [cytosol] | several | - | - | - Closed in the default model.
MAR11497: Transport of 3-Methyl-Glutaconate, Extracellular | 3-Methyl-Glutaconate [cytosol] → 3-Methyl-Glutaconate [extracellular] | several | - | - | - Closed in the default model.
MAR11500: Transport of 3-Methyl-Glutarate | 3-Methyl-Glutarate [cytosol] → 3-Methyl-Glutarate [extracellular] | several | - | - | - Closed in the default model.
MAR11503: Transport of Propionyl-Glycine, Mitochondrial | Propionyl-Glycine [mitochondria] → Propionyl-Glycine [cytosol] | several | - | - | - Closed in the default model.
MAR11504: Transport of Propionyl-Glycine, Extracellular | Propionyl-Glycine [cytosol] → Propionyl-Glycine [extracellular] | several | - | - | - Closed in the default model.
MAR11507: Transport of Mevalonate-Lactone | Mevalonate-Lactone [cytosol] → Mevalonate-Lactone [extracellular] | several | - | - | 11522061 Closed in the default model.
MAR11510: Transport of Tiglylglycine, Mitochondrial | Tiglyl Glycine [mitochondria] → Tiglyl Glycine [cytosol] | several | - | - | - Closed in the default model.
MAR11511: Transport of Tiglylglycine, Extracellular | Tiglyl Glycine [cytosol] → Tiglyl Glycine [extracellular] | several | - | - | - Closed in the default model.
MAR11516: Transport of 3-Hydroxy-Glutarate, Mitochondrial | 3-Hydroxy-Glutarate [mitochondria] → 3-Hydroxy-Glutarate [cytosol] | several | - | - | 16573641, 18348873, 16111821
MAR11517: Transport of 3-Hydroxy-Glutarate, Extracellular | 3-Hydroxy-Glutarate [cytosol] → 3-Hydroxy-Glutarate [extracellular] | several | - | - | 16573641, 18348873, 16111821 Closed in the default model.
MAR11522: Transport of Glutaconate, Mitochondrial | Glutaconate [mitochondria] → Glutaconate [cytosol] | several | - | - | 15922108 Closed in the default model.
MAR11523: Transport of Glutaconate, Extracellular | Glutaconate [cytosol] → Glutaconate [extracellular] | several | - | - | 15922108 Closed in the default model.
MAR11526: Transport of 3-Hydroxy-Isovalerate, Mitochondrial | 3-Hydroxyisovaleric Acid [mitochondria] → 3-Hydroxyisovaleric Acid [cytosol] | several | - | - | 4684367, 7116632 Closed in the default model.
MAR11527: Transport of 3-Hydroxy-Isovalerate, Extracellular | 3-Hydroxyisovaleric Acid [cytosol] → 3-Hydroxyisovaleric Acid [extracellular] | several | - | - | 4684367, 7116632 Closed in the default model.
MAR11531: Transport of 3-Hydroxy-Adipate, Peroxisomal | 3-Hydroxy-Adipate [peroxisome] → 3-Hydroxy-Adipate [cytosol] | several | - | - | 2739576 Closed in the default model.
MAR11532: Transport of 3-Hydroxy-Adipate, Extracellular | 3-Hydroxy-Adipate [cytosol] → 3-Hydroxy-Adipate [extracellular] | several | - | - | 2739576 Closed in the default model.
MAR11536: Transportof 3-Hydroxy-Sebacic Acid, Peroxisomal | 3-Hydroxy-Sebacic Acid [peroxisome] → 3-Hydroxy-Sebacic Acid [cytosol] | several | - | - | 8295400, 14708889, 1444166 Closed in the default model.
MAR11537: Transport of 3-Hydroxy-Sebacic Acid, Extracellular | 3-Hydroxy-Sebacic Acid [cytosol] → 3-Hydroxy-Sebacic Acid [extracellular] | several | 2.3.1.1 | - | 8295400, 14708889, 1444166 Closed in the default model.
MAR11541: Transport of 3-Hydoxy-Suberic Acid, Peroxisomal | 3-Hydoxy-Suberic Acid [peroxisome] → 3-Hydoxy-Suberic Acid [cytosol] | several | - | - | 2001377 Closed in the default model.
MAR11542: Transport of 3-Hydoxy-Suberic Acid, Extracellular | 3-Hydoxy-Suberic Acid [cytosol] → 3-Hydoxy-Suberic Acid [extracellular] | several | - | - | 2001377 Closed in the default model.
MAR11546: Transport of 5-Hydroxy-Hexanoate, Extracellular | 5-Hydroxyhexanoic Acid [cytosol] → 5-Hydroxyhexanoic Acid [extracellular] | several | 2.6.1.2 | - | 8371066 Closed in the default model.
MAR11549: Transport of 7-Hydroxy-Octanoate, Extracellular | 7-Hydroxy-Octanoate [cytosol] → 7-Hydroxy-Octanoate [extracellular] | several | - | - | 8799296, 2094705 Closed in the default model.
MAR11553: Transport of Ethylmalonic Acid | Ethylmalonic Acid [cytosol] → Ethylmalonic Acid [extracellular] | several | - | - | 500826, 8283379, 22133302, 8725270 Closed in the default model.
MAR11556: Transport of Hexanoyl-Glycine | Hexanoyl-Glycine [cytosol] → Hexanoyl-Glycine [extracellular] | several | - | - | 500826, 8283379, 22133302, 8725270 Closed in the default model.
MAR11560: Transport of Methyl-Succinate | Methyl-Succinate [cytosol] → Methyl-Succinate [extracellular] | several | - | - | 8799296, 2094705 Closed in the default model.
MAR11563: Transport of Suberyl-Glycine | Suberyl-Glycine [cytosol] → Suberyl-Glycine [extracellular] | several | - | - | 2775902, 947635 Closed in the default model.
MAR11566: Transport of 4-Hydroxy-Butyrate, Mitochondrial | 4-Hydroxy-Butyrate [mitochondria] → 4-Hydroxy-Butyrate [cytosol] | several | - | - | 9553943, 3126356
MAR11567: Transport of 4-Hydroxy-Butyrate, Extracellular | 4-Hydroxy-Butyrate [cytosol] → 4-Hydroxy-Butyrate [extracellular] | several | - | - | 9553943, 3126356
MAR11572: 1-Alkyl 2-Acylglycerol 3-Phosphocholine Transport | 1-alkyl-2-lysoglycerol-3-phosphocholine [cytosol] + ATP [cytosol] + H2O [cytosol] → 1-alkyl-2-lysoglycerol-3-phosphocholine [extracellular] + ADP [cytosol] + H+ [cytosol] + Pi [cytosol] | several | 3.6.3.44, 3.6.3.1 | ABCB4 or ATP8B1 or ATP8B2 or ABCA1 or ATP10A | 9070263, 11355874, 25947375 Closed in the default model.
MAR11582: Transport of 1-Alkyl 2-Acteylglycerol 3-Phosphocholine | 2-acetyl-1-alkyl-sn-glycero-3-phosphocholine [cytosol] + ATP [cytosol] + H2O [cytosol] → 2-acetyl-1-alkyl-sn-glycero-3-phosphocholine [extracellular] + ADP [cytosol] + H+ [cytosol] + Pi [cytosol] | several | 3.6.3.44, 3.6.3.1 | ABCB4 or ATP8B1 or ATP8B2 or ABCA1 or ATP10A | 9070263, 11355874, 25947375 Closed in the default model.
MAR11629: Transport of Sphingomyeline | SM pool [cytosol] → SM pool [extracellular] | several | - | - | -
MAR11648: Extracellular Transport of Digalactosylceramidesulfate, Active Transport | ATP [cytosol] + digalactosylceramidesulfate [cytosol] + H2O [cytosol] → ADP [cytosol] + digalactosylceramidesulfate [extracellular] + H+ [cytosol] + Pi [cytosol] | several | 3.6.3.44 | ABCB1 or ABCC1 | - Closed in the default model.
MAR11695: Extracellular Transport of Sphingomyeline, Active Transport | ATP [cytosol] + H2O [cytosol] + SM pool [cytosol] → ADP [cytosol] + H+ [cytosol] + Pi [cytosol] + SM pool [extracellular] | several | 3.6.3.44 | ABCB1 or ABCC1 | - Closed in the default model.
MAR11733: Transport of 2-Hydroxy-Glutarate, Extracellular | 2-Hydroxy-Glutarate [cytosol] → 2-Hydroxy-Glutarate [extracellular] | several | - | - | 16573641 Closed in the default model.
MAR11735: Transport of Glutarate, Extracellular | Glutarate [cytosol] → Glutarate [extracellular] | several | - | - | - Closed in the default model.
MAR11737: Transport of 7Z, 10Z-Hexadecadienoic Acid into Cytosol | 7Z,10Z-Hexadecadienoic Acid [mitochondria] + H+ [inner mitochondria] → H+ [mitochondria] + 7Z,10Z-Hexadecadienoic Acid [cytosol] | several | - | UCP1 | 20388489, 18628202, 11446442, 10428973 Closed in the default model.
MAR11738: Transport of 7Z, 10Z-Hexadecadienoic Acid into Extracellular Space | ATP [cytosol] + H2O [cytosol] + 7Z,10Z-Hexadecadienoic Acid [cytosol] → ADP [cytosol] + H+ [cytosol] + Pi [cytosol] + 7Z,10Z-Hexadecadienoic Acid [extracellular] | several | - | - | 24653705, 9831619, 5555776, 23104810 Closed in the default model.
MAR11741: Transport of 7, 10, 13-Hexadecatrienoic Acid into Cytosol | (Z,Z,Z)-7,10,13-Hexadecatrienoic Acid [mitochondria] + H+ [inner mitochondria] → H+ [mitochondria] + (Z,Z,Z)-7,10,13-Hexadecatrienoic Acid [cytosol] | several | - | UCP1 | 20388489, 18628202, 11446442, 10428973 Closed in the default model.
MAR11742: Transport of 7, 10, 13-Hexadecatrienoic Acid into Extracellular Space | ATP [cytosol] + H2O [cytosol] + (Z,Z,Z)-7,10,13-Hexadecatrienoic Acid [cytosol] → ADP [cytosol] + H+ [cytosol] + Pi [cytosol] + (Z,Z,Z)-7,10,13-Hexadecatrienoic Acid [extracellular] | several | - | - | 24653705, 9831619, 5555776, 23104810 Closed in the default model.
MAR11746: Transport of Trans-Delta-2-Heptadecanoic Acid, Mitochondrial | Trans-Delta-2-Heptadecanoic Acid [mitochondria] + H+ [inner mitochondria] → H+ [mitochondria] + Trans-Delta-2-Heptadecanoic Acid [cytosol] | several | - | UCP1 | 20388489, 18628202, 11446442, 10428973 Closed in the default model.
MAR11747: Transport of Trans-Delta-2-Heptadecanoic Acid, Extracellular | ATP [cytosol] + H2O [cytosol] + Trans-Delta-2-Heptadecanoic Acid [cytosol] → ADP [cytosol] + H+ [cytosol] + Pi [cytosol] + Trans-Delta-2-Heptadecanoic Acid [extracellular] | several | - | - | 24653705, 9831619, 5555776, 23104810 Closed in the default model.
MAR11750: Transport of Trans, Cis, Cis-2, 11, 14-Eicosatrienoic Acid | ATP [cytosol] + H2O [cytosol] + Trans,Cis,Cis-2,11,14-Eicosatrienoic Acid [cytosol] → ADP [cytosol] + H+ [cytosol] + Pi [cytosol] + Trans,Cis,Cis-2,11,14-Eicosatrienoic Acid [extracellular] | several | - | - | - Closed in the default model.
MAR11753: Transport of 5, 8, 11, 14, 17-Eicosapentenoic Acid, Mitochondrial | 5,8,11,14,17-Eicosapentenoic Acid [mitochondria] + H+ [inner mitochondria] → H+ [mitochondria] + 5,8,11,14,17-Eicosapentenoic Acid [cytosol] | several | - | UCP1 | 20388489, 18628202, 11446442, 10428973 Closed in the default model.
MAR11754: Transport of 5, 8, 11, 14, 17-Eicosapentenoic Acid, Extracellular Space | ATP [cytosol] + H2O [cytosol] + 5,8,11,14,17-Eicosapentenoic Acid [cytosol] → ADP [cytosol] + H+ [cytosol] + Pi [cytosol] + 5,8,11,14,17-Eicosapentenoic Acid [extracellular] | several | - | - | 24653705, 9831619, 5555776, 23104810 Closed in the default model.
MAR11757: Transport of Androst-4-Ene-3, 17-Dione, Extracellular | 4-androstene-3,17-dione [cytosol] + ATP [cytosol] + H2O [cytosol] → ADP [cytosol] + H+ [cytosol] + Pi [cytosol] + 4-androstene-3,17-dione [extracellular] | several | - | ABCB1 | 15290871
MAR11761: Transport of 5Alpha-Androstane-3Alpha, 17Beta-Diol, Extracellular | 5alpha-androstane-3alpha,17beta-diol [cytosol] + ATP [cytosol] + H2O [cytosol] → ADP [cytosol] + H+ [cytosol] + Pi [cytosol] + 5alpha-androstane-3alpha,17beta-diol [extracellular] | several | - | ABCB1 | 15290871
MAR11762: Transport of 2-Hydroxyestradiol-17Beta, Extracellular | 2-hydroxyestradiol-17beta [cytosol] + ATP [cytosol] + H2O [cytosol] → ADP [cytosol] + H+ [cytosol] + Pi [cytosol] + 2-hydroxyestradiol-17beta [extracellular] | several | - | ABCB1 | 15290871 Closed in the default model.
MAR11763: Transport of 2-Methoxyestrone, Extracellular | 2-methoxyestrone [cytosol] + ATP [cytosol] + H2O [cytosol] → ADP [cytosol] + H+ [cytosol] + Pi [cytosol] + 2-methoxyestrone [extracellular] | several | - | ABCB1 | 15290871 Closed in the default model.
MAR11764: Transport of 2-Methoxyestradiol-17Beta, Extracellular | 2-methoxyestradiol-17beta [cytosol] + ATP [cytosol] + H2O [cytosol] → ADP [cytosol] + H+ [cytosol] + Pi [cytosol] + 2-methoxyestradiol-17beta [extracellular] | several | - | ABCB1 | 15290871
MAR11765: Transport of 21-Hydroxyallopregnanolone, Extracellular | 21-hydroxyallopregnanolone [cytosol] + ATP [cytosol] + H2O [cytosol] → ADP [cytosol] + H+ [cytosol] + Pi [cytosol] + 21-hydroxyallopregnanolone [extracellular] | several | - | ABCB1 | 15290871
MAR11766: Transport of 11-Deoxycortisol, Extracellular | 11-deoxycortisol [cytosol] + ATP [cytosol] + H2O [cytosol] → ADP [cytosol] + H+ [cytosol] + Pi [cytosol] + 11-deoxycortisol [extracellular] | several | - | ABCB1 | 15290871
MAR11767: Transport of 11-Deoxycorticosterone, Extracellular | 11-deoxycorticosterone [cytosol] + ATP [cytosol] + H2O [cytosol] → ADP [cytosol] + H+ [cytosol] + Pi [cytosol] + 11-deoxycorticosterone [extracellular] | several | - | ABCB1 | 15290871
MAR11768: Transport of Pregnenolone, Extracellular | ATP [cytosol] + H2O [cytosol] + pregnenolone [cytosol] → ADP [cytosol] + H+ [cytosol] + Pi [cytosol] + pregnenolone [extracellular] | several | - | ABCB1 | 15290871
MAR11769: Transport of Allopregnanolone, Extracellular | allopregnanolone [cytosol] + ATP [cytosol] + H2O [cytosol] → ADP [cytosol] + H+ [cytosol] + Pi [cytosol] + allopregnanolone [extracellular] | several | - | ABCB1 | 15290871
MAR11770: Transport of 17Alpha-Hydroxyprogesterone, Extracellular | 17alpha-hydroxyprogesterone [cytosol] + ATP [cytosol] + H2O [cytosol] → ADP [cytosol] + H+ [cytosol] + Pi [cytosol] + 17alpha-hydroxyprogesterone [extracellular] | several | - | ABCB1 | 15290871
MAR11771: Transport of 17Alpha-Hydroxypregnenolone, Extracellular | 17alpha-hydroxypregnenolone [cytosol] + ATP [cytosol] + H2O [cytosol] → ADP [cytosol] + H+ [cytosol] + Pi [cytosol] + 17alpha-hydroxypregnenolone [extracellular] | several | - | ABCB1 | 15290871
MAR11772: Transport of 5Alpha-Pregnane-3, 20-Dione, Extracellular | 5alpha-pregnane-3,20-dione [cytosol] + ATP [cytosol] + H2O [cytosol] → ADP [cytosol] + H+ [cytosol] + Pi [cytosol] + 5alpha-pregnane-3,20-dione [extracellular] | several | - | ABCB1 | 15290871
MAR11773: Transport of Pregnenolone Sulfate, Extracellular | ATP [cytosol] + H2O [cytosol] + pregnenolone sulfate [cytosol] → ADP [cytosol] + H+ [cytosol] + Pi [cytosol] + pregnenolone sulfate [extracellular] | several | - | ABCB1 | 15290871
MAR11774: Transport of 17Alpha-Hydroxypregnenolone Sulfate, Extracellular | 17alpha-hydroxypregnenolone sulfate [cytosol] + ATP [cytosol] + H2O [cytosol] → ADP [cytosol] + H+ [cytosol] + Pi [cytosol] + 17alpha-hydroxypregnenolone sulfate [extracellular] | several | - | ABCB1 | 15290871
MAR11778: Transport (ATP-Dependent) into Extracellular Space | 4-hydroxy-2-nonenal [cytosol] + ATP [cytosol] + H2O [cytosol] → ADP [cytosol] + H+ [cytosol] + Pi [cytosol] + 4-hydroxy-2-nonenal [extracellular] | several | 3.6.3.44 | ABCC1 | 17121932
MAR11779: Transport by Glut-5 Transporter into Extracellular Space | D-glucarate [extracellular] → D-glucarate [cytosol] | several | - | SLC2A5 | 23084044 Closed in the default model.
MAR11780: 2-Hydroxyphenylacetate Proton Symport, Cytosol | 2-hydroxyphenylacetate [cytosol] + H+ [cytosol] ⇌ H+ [extracellular] + 2-hydroxyphenylacetate [extracellular] | several | 3.6.3.44 | SLC16A1 | 15686408
MAR11781: N (8)-Acetylspermidinium Transport, Cytosol | N8-acetylspermidine [cytosol] ⇌ N8-acetylspermidine [extracellular] | several | - | SLC22A1 | 23851697
MAR11782: Facilitated Diffusion Through Uniport Oct1 into Extracellular Space | N-methylhistamine [cytosol] → N-methylhistamine [extracellular] | several | 3.6.3.44 | SLC22A3 | 12883891, 16648665 Closed in the default model.
MAR11783: Facilitated Diffusion Through Uniport Oct2 into Extracellular Space | N-methylsalsolinol [cytosol] → N-methylsalsolinol [extracellular] | several | - | SLC22A2 | 17460754 Closed in the default model.
MAR11784: Facilitated Diffusion Through Uniport Oct2 into Extracellular Space | salsolinol [cytosol] ⇌ salsolinol [extracellular] | several | 3.6.3.44 | SLC22A2 | 17460754
MAR11785: Transport by Monocarboxylate Transporter-2 into Extracellular Space | H+ [extracellular] + 2-oxobutyrate [extracellular] ⇌ 2-oxobutyrate [cytosol] + H+ [cytosol] | several | - | SLC16A7 | 9786900, 17502341
MAR05348 | 2-oxobutyrate [cytosol] + H+ [cytosol] → 2-oxobutyrate [mitochondria] + H+ [mitochondria] | several | - | SLC16A8 or SLC16A6 or SLC16A7 or SLC16A3 or SLC16A1 or SLC16A4 or SLC16A5 | 12107270, 12739169, 12829793, 17245649, 18375207, 8476015, 8557697, 9786900 Closed in the default model.
MAR05349 | 2-oxobutyrate [mitochondria] + H+ [inner mitochondria] → 2-oxobutyrate [cytosol] + H+ [mitochondria] | several | - | SLC16A8 or SLC16A6 or SLC16A7 or SLC16A3 or SLC16A1 or SLC16A4 or SLC16A5 | 17603022, 6240978, 7876265 Closed in the default model.
MAR11786: Transport by ABCg2 into Extracellular Space | ATP [cytosol] + H2O [cytosol] + protoporphyrin [cytosol] → ADP [cytosol] + H+ [cytosol] + Pi [cytosol] + protoporphyrin [extracellular] | several | 3.6.3.44 | ABCG2 | 20705604
MAR11788: Tyraminium Proton Symport, Cytosol | H+ [cytosol] + tyramine [cytosol] → H+ [extracellular] + tyramine [extracellular] | several | 3.6.3.44 | SLC29A4 | 16099839 Closed in the default model.
MAR11806: Tyraminium Transport, Cytosol | tyramine [cytosol] ⇌ tyramine [extracellular] | several | 3.6.3.44 | SLC22A2 or SLC22A3 or SLC22A1 | 16722235
MAR11789: Tryptaminium Transport, Cytosol | H+ [cytosol] + tryptamine [cytosol] → H+ [extracellular] + tryptamine [extracellular] | several | - | SLC29A4 | 16099839, 22396231 Closed in the default model.
MAR11790: Transport by Pmat Transporter into Extracellular Space | H+ [cytosol] + N-methylsalsolinol [cytosol] → H+ [extracellular] + N-methylsalsolinol [extracellular] | several | 3.6.3.44 | SLC29A4 | 26376205 Closed in the default model.
MAR11791: Transport in via Sodium Symport into Extracellular Space | Na+ [extracellular] + selenomethionine [extracellular] → Na+ [cytosol] + selenomethionine [cytosol] | several | - | (CLTRN and SLC6A19) or (ACE2 and SLC6A19) or SLC38A1 or SLC38A2 or SLC22A5 or SLC6A14 | 2723818 Closed in the default model.
MAR11960: Assumed Passive Diffusion into Extracellular Space | selenomethionine [extracellular] ⇌ selenomethionine [cytosol] | several | - | - | -
MAR11793: Transport (ATP-Dependent) into Extracellular Space | 5(S)-HEPE [cytosol] + ATP [cytosol] + H2O [cytosol] → ADP [cytosol] + H+ [cytosol] + Pi [cytosol] + 5(S)-HEPE [extracellular] | several | - | ABCC1 or ABCC4 | 18353444, 23945567
MAR11794: Transport (ATP-Dependent) into Extracellular Space | 5,15-DiHETE [cytosol] + ATP [cytosol] + H2O [cytosol] → ADP [cytosol] + H+ [cytosol] + Pi [cytosol] + 5,15-DiHETE [extracellular] | several | 3.6.3.44 | ABCC1 or ABCC4 | 18353444, 23945567
MAR11795: Transport (ATP-Dependent) into Extracellular Space | 15-deoxy-prostaglandin J2 [cytosol] + ATP [cytosol] + H2O [cytosol] → ADP [cytosol] + H+ [cytosol] + Pi [cytosol] + 15-deoxy-prostaglandin J2 [extracellular] | several | - | ABCC1 or ABCC4 | 12835412, 18353444 Closed in the default model.
MAR11796: Transport (ATP-Dependent) into Extracellular Space | 11-dehydro-thromboxane B2 [cytosol] + ATP [cytosol] + H2O [cytosol] → ADP [cytosol] + H+ [cytosol] + Pi [cytosol] + 11-dehydro-thromboxane B2 [extracellular] | several | 3.6.3.44 | ABCC1 or ABCC4 | 12835412, 18353444
MAR11801: Transport by Ent1/Ent2 into Extracellular Space | quinonoid dihydrobiopterin [extracellular] ⇌ quinonoid dihydrobiopterin [cytosol] | several | - | SLC29A1 or SLC29A2 | 20956085
MAR11802: Export Mediated by ATP Binding Cassette (ABC) Transporters | ATP [cytosol] + H2O [cytosol] + sphingosine-1-phosphate [cytosol] → ADP [cytosol] + H+ [cytosol] + Pi [cytosol] + sphingosine-1-phosphate [extracellular] | several | 3.6.3.44 | ABCC1 or ABCA1 | - Closed in the default model.
MAR11807: Facilitated Diffusion Through Uniport Octs Transporters into Extracellular Space | 1,3-diaminopropane [cytosol] ⇌ 1,3-diaminopropane [extracellular] | several | - | SLC22A2 or SLC22A3 or SLC22A1 | 23458604, 21128598
MAR11812: (3, 4-Dihydroxyphenyl)Acetate (Dopac) Transport, Cytosol | 3,4-dihydroxyphenylacetate [cytosol] ⇌ 3,4-dihydroxyphenylacetate [extracellular] | several | - | SLC22A8 or SLC22A6 | 14737013
MAR11813: 3, 4-Dihydroxymandelate Transport, Cytosol | 3,4-dihydroxymandelate [cytosol] ⇌ 3,4-dihydroxymandelate [extracellular] | several | - | SLC22A8 or SLC22A6 | 14737013
MAR11814: 5-Methoxytryptophol Transport, Cytosol | 5-methoxytryptophol [cytosol] ⇌ 5-methoxytryptophol [extracellular] | several | - | SLC22A8 or SLC22A6 | 14737013
MAR11816: Transport of Isobutyrylglycine into Cytosol | isobutyrylglycine [mitochondria] → isobutyrylglycine [cytosol] | several | - | - | 20836999 Closed in the default model.
MAR11817: Transport of Isobutyrylglycine into Extracellular Space | isobutyrylglycine [cytosol] → isobutyrylglycine [extracellular] | several | 3.1.2.2 | - | 20836999 Closed in the default model.
MAR11819: Transport of N-Acetyl-L-Cysteine into Cytosol | N-acetyl-L-cysteine [mitochondria] ⇌ N-acetyl-L-cysteine [cytosol] | several | - | - | -
MAR11820: Transport of N-Acetyl-L-Cysteine into Extracellular Space | N-acetyl-L-cysteine [cytosol] ⇌ N-acetyl-L-cysteine [extracellular] | several | - | - | -
MAR11822: Transport of Trans-4-Coumarate, Mitochondrial | 4-coumarate [mitochondria] → 4-coumarate [cytosol] | several | - | - | - Closed in the default model.
MAR11824: Transport of 4-Hydroxybenzoate, Extracellular Space | 4-hydroxybenzoate [cytosol] → 4-hydroxybenzoate [extracellular] | several | - | - | -
MAR11825: Transport of Succinic Semialdehyde, Mitochondrial | succinate semialdehyde [mitochondria] → succinate semialdehyde [cytosol] | several | - | - | - Closed in the default model.
MAR11826: Transport of Succinic Semialdehyde, Extracellular Space | succinate semialdehyde [cytosol] → succinate semialdehyde [extracellular] | several | 3.1.2.2 | - | - Closed in the default model.
MAR11828: Transport of 15(R)-HEPE, Endoplasmatic Reticulum, Active Transport | 15(R)-HEPE [endoplasmic reticulum] + ATP [endoplasmic reticulum] + H2O [endoplasmic reticulum] → 15(R)-HEPE [cytosol] + ADP [endoplasmic reticulum] + H+ [endoplasmic reticulum] + Pi [endoplasmic reticulum] | several | - | - | 24653705, 9831619, 5555776, 23104810 Closed in the default model.
MAR11829: Transport of 15(R)-HEPE, Extracellular Space, Active Transport | 15(R)-HEPE [cytosol] + ATP [cytosol] + H2O [cytosol] → ADP [cytosol] + H+ [cytosol] + Pi [cytosol] + 15(R)-HEPE [extracellular] | several | 3.1.2.2 | - | 24653705, 9831619, 5555776, 23104810
MAR11831: Transport of Succinic Semialdehyde, Mitochondrial | ecgonine-methyl ester [endoplasmic reticulum] → ecgonine-methyl ester [cytosol] | several | - | - | - Closed in the default model.
MAR11832: Transport of Succinic Semialdehyde, Extracellular Space | ecgonine-methyl ester [cytosol] ⇌ ecgonine-methyl ester [extracellular] | several | - | - | -
MAR11834: Transport of 12 Hydroxy Arachidonic Acid, Endoplasmatic Reticulum, Active Transport | 12-hydroxy-arachidonate [endoplasmic reticulum] + ATP [endoplasmic reticulum] + H2O [endoplasmic reticulum] → ADP [endoplasmic reticulum] + H+ [endoplasmic reticulum] + Pi [endoplasmic reticulum] + 12-hydroxy-arachidonate [cytosol] | several | - | - | 9831619, 5555776, 23104810
MAR11835: Transport of 12 Hydroxy Arachidonic Acid, Extracellular Space, Active Transport | ATP [cytosol] + H2O [cytosol] + 12-hydroxy-arachidonate [cytosol] → ADP [cytosol] + H+ [cytosol] + Pi [cytosol] + 12-hydroxy-arachidonate [extracellular] | several | - | - | 9831619, 5555776, 23104810
MAR11837: Transport of 18 Hydroxy Arachidonic Acid, Endoplasmatic Reticulum, Active Transport | 18-hydroxy-arachidonate [endoplasmic reticulum] + ATP [endoplasmic reticulum] + H2O [endoplasmic reticulum] → ADP [endoplasmic reticulum] + H+ [endoplasmic reticulum] + Pi [endoplasmic reticulum] + 18-hydroxy-arachidonate [cytosol] | several | - | - | 9831619, 5555776, 23104810
MAR11838: Transport of 18 Hydroxy Arachidonic Acid, Extracellular Space, Active Transport | ATP [cytosol] + H2O [cytosol] + 18-hydroxy-arachidonate [cytosol] → ADP [cytosol] + H+ [cytosol] + Pi [cytosol] + 18-hydroxy-arachidonate [extracellular] | several | - | - | 9831619, 5555776, 23104810
MAR11840: Transport of Squalene, Endoplasmatic Reticulum, within Chylomicron | squalene [endoplasmic reticulum] → squalene [cytosol] | several | - | - | 10998465 Closed in the default model.
MAR11841: Transport of Squalene, Extracellular Space, within Chylomicron | squalene [cytosol] → squalene [extracellular] | several | - | - | 10998465
MAR11845: Transport of 5-Guanidino-2-Oxopentanoic Acid, Peroxisomal | 5-guanidino-2-oxopentanoate [peroxisome] ⇌ 5-guanidino-2-oxopentanoate [cytosol] | several | - | - | -
MAR11846: Transport of 5-Guanidino-2-Oxopentanoic Acid, Extracellular | 5-guanidino-2-oxopentanoate [cytosol] ⇌ 5-guanidino-2-oxopentanoate [extracellular] | several | - | - | -
MAR11849: Transport of 3Beta-Hydroxyandrost-5-En-17-One | ATP [cytosol] + dehydroepiandrosterone [cytosol] + H2O [cytosol] → ADP [cytosol] + H+ [cytosol] + Pi [cytosol] + dehydroepiandrosterone [extracellular] | several | - | - | 15448171
MAR11851: Transport of 16Alpha-Hydroxydehydroepiandrosterone, Endoplasmatic Reticulum | 16alpha-hydroxydehydroepiandrosterone [endoplasmic reticulum] + ATP [cytosol] + H2O [cytosol] → ADP [cytosol] + H+ [cytosol] + Pi [cytosol] + 16alpha-hydroxydehydroepiandrosterone [cytosol] | several | - | - | 15290871 Closed in the default model.
MAR11758: Transport of 16Alpha-Hydroxydehydroepiandrosterone, Extracellular | ATP [cytosol] + H2O [cytosol] + 16alpha-hydroxydehydroepiandrosterone [cytosol] → ADP [cytosol] + H+ [cytosol] + Pi [cytosol] + 16alpha-hydroxydehydroepiandrosterone [extracellular] | several | - | ABCB1 | 15290871 Closed in the default model.
MAR11854: Transport of 5Alpha-Androstane-3, 17-Dione, Endoplasmatic Reticulum | 5alpha-androstane-3,17-dione [endoplasmic reticulum] + ATP [cytosol] + H2O [cytosol] → 5alpha-androstane-3,17-dione [cytosol] + ADP [cytosol] + H+ [cytosol] + Pi [cytosol] | several | - | - | 15290871
MAR11760: Transport of 5Alpha-Androstane-3, 17-Dione, Extracellular | 5alpha-androstane-3,17-dione [cytosol] + ATP [cytosol] + H2O [cytosol] → ADP [cytosol] + H+ [cytosol] + Pi [cytosol] + 5alpha-androstane-3,17-dione [extracellular] | several | - | ABCB1 | 15290871
MAR11857: Transport of Estrone, Extracellular | ATP [cytosol] + estrone [cytosol] + H2O [cytosol] → ADP [cytosol] + H+ [cytosol] + Pi [cytosol] + estrone [extracellular] | several | - | - | 15290871, 11105986
MAR11859: Transport of 2-Hydroxyestrone, Extracellular | 2-hydroxyestrone [cytosol] + ATP [cytosol] + H2O [cytosol] → ADP [cytosol] + H+ [cytosol] + Pi [cytosol] + 2-hydroxyestrone [extracellular] | several | - | - | 15290871, 11105986
MAR11872: Transport of Cholesterol-Ester-Palm, Endoplasmatic Reticulum, within Lipoproteins | cholesterol-ester-palm [endoplasmic reticulum] → cholesterol-ester-palm [cytosol] | several | - | - | 10998465 Closed in the default model.
MAR11873: Transport of Cholesterol-Ester-Palm, Extracellular Space, within Lipoproteins | cholesterol-ester-palm [cytosol] → cholesterol-ester-palm [extracellular] | several | - | - | 10998465 Closed in the default model.
MAR11877: Transport of (24S)-24-Hydroxycholesterol, Endoplasmatic Reticulum, within Lipoproteins | 24-hydroxycholesterol [endoplasmic reticulum] → 24-hydroxycholesterol [cytosol] | several | - | - | 10998465 Closed in the default model.
MAR11878: Transport of (24S)-24-Hydroxycholesterol, Extracellular Space, within Lipoproteins | 24-hydroxycholesterol [cytosol] → 24-hydroxycholesterol [extracellular] | several | - | - | 10998465
MAR11882: Transport of 25-Hydroxycholesterol, Endoplasmatic Reticulum, within Lipoproteins | 25-hydroxycholesterol [endoplasmic reticulum] → 25-hydroxycholesterol [cytosol] | several | - | - | 10998465